Published model iJN678: Transport, Inner Membrane
Organism: Synechocystis sp. PCC 6803
23 reactions and 23 genes.
The model file names no subsystems; reactions are grouped by the subsystem or pathway that their identifiers have in BiGG, VMH, KEGG or MetaCyc, so a group may be only a fragment of its pathway.

1. D-glucose transport in via proton symport (periplasm)
   D-Glucose [periplasm] + H+ [periplasm] <=> D-Glucose [cytosplasm] + H+ [cytosplasm]
   Genes: sll0771

2. Na+/glutamate symport (periplasm)
   L-Glutamate [periplasm] + Sodium [periplasm] => L-Glutamate [cytosplasm] + Sodium [cytosplasm]
   Genes: slr1145

3. Bicarbonate transport via ABC system (periplasm)
   ATP [cytosplasm] + H2O [cytosplasm] + Bicarbonate [periplasm] => ADP [cytosplasm] + H+ [cytosplasm] + Bicarbonate [cytosplasm] + Phosphate [cytosplasm]
   Genes: slr0040 and slr0041 and slr0043 and slr0044

4. Bicarbonate transport (Na/HCO3 cotransport periplasme)
   Bicarbonate [periplasm] + Sodium [periplasm] => Bicarbonate [cytosplasm] + Sodium [cytosplasm]
   Genes: slr1512 or sll0834

5. CO2 transport via diffusion ( cytosol to periplasm )
   CO2 [cytosplasm] => CO2 [periplasm]

6. L-alanine transport via ABC system (periplasm)
   L-Alanine [periplasm] + ATP [cytosplasm] + H2O [cytosplasm] => ADP [cytosplasm] + L-Alanine [cytosplasm] + H+ [cytosplasm] + Phosphate [cytosplasm]
   Genes: slr0559 and sll0146 and slr0949 and slr0467 and slr1881

7. L-arginine transport via ABC system (periplasm), EC 3.6.3.21
   L-Arginine [periplasm] + ATP [cytosplasm] + H2O [cytosplasm] => ADP [cytosplasm] + L-Arginine [cytosplasm] + H+ [cytosplasm] + Phosphate [cytosplasm]
   Genes: slr1735 and sll1270

8. L-glutamine transport via ABC system (periplasm), EC 3.6.3.21
   ATP [cytosplasm] + L-Glutamine [periplasm] + H2O [cytosplasm] => ADP [cytosplasm] + L-Glutamine [cytosplasm] + H+ [cytosplasm] + Phosphate [cytosplasm]
   Genes: (slr0559 and sll0146 and slr0949 and slr0467 and slr1881) or (slr1735 and sll1270)

9. L-histidine transport via ABC system (periplasm), EC 3.6.3.21
   ATP [cytosplasm] + H2O [cytosplasm] + L-Histidine [periplasm] => ADP [cytosplasm] + H+ [cytosplasm] + L-Histidine [cytosplasm] + Phosphate [cytosplasm]
   Genes: (slr0559 and sll0146 and slr0949 and slr0467 and slr1881) or (slr1735 and sll1270)

10. L-leucine transport via ABC system (periplasm)
   ATP [cytosplasm] + H2O [cytosplasm] + L-Leucine [periplasm] => ADP [cytosplasm] + H+ [cytosplasm] + L-Leucine [cytosplasm] + Phosphate [cytosplasm]
   Genes: slr0559 and sll0146 and slr0949 and slr0467 and slr1881

11. L-lysine transport via ABC system (periplasm), EC 3.6.3.21
   ATP [cytosplasm] + H2O [cytosplasm] + L-Lysine [periplasm] => ADP [cytosplasm] + H+ [cytosplasm] + L-Lysine [cytosplasm] + Phosphate [cytosplasm]
   Genes: slr1735 and sll1270

12. L-proline transport via ABC system (periplasm)
   ATP [cytosplasm] + H2O [cytosplasm] + L-Proline [periplasm] => ADP [cytosplasm] + H+ [cytosplasm] + Phosphate [cytosplasm] + L-Proline [cytosplasm]
   Genes: slr0559 and sll0146 and slr0949 and slr0467 and slr1881

13. Nitrate transport via ABC system (periplasm), EC 3.6.3.26
   ATP [cytosplasm] + H2O [cytosplasm] + Nitrate [periplasm] => ADP [cytosplasm] + H+ [cytosplasm] + Nitrate [cytosplasm] + Phosphate [cytosplasm]
   Genes: sll1450 and sll1452 and sll1453

14. manganese (Mn+2) transport in via proton symport (periplasm)
   H+ [periplasm] + Mn2+ [periplasm] => H+ [cytosplasm] + Mn2+ [cytosplasm]
   Genes: sll1599 and sll1600 and sll1598

15. H2O transport via diffusion (periplasm)
   H2O [periplasm] <=> H2O [cytosplasm]
   Genes: slr2057

16. putrescine transport via ABC system (periplasm), EC 3.6.3.31
   ATP [cytosplasm] + H2O [cytosplasm] + Putrescine [periplasm] => ADP [cytosplasm] + H+ [cytosplasm] + Phosphate [cytosplasm] + Putrescine [cytosplasm]

17. putrescine transport in via proton symport
   H+ [periplasm] + Putrescine [periplasm] => H+ [cytosplasm] + Putrescine [cytosplasm]

18. spermidine transport via ABC system (periplasm), EC 3.6.3.31
   ATP [cytosplasm] + H2O [cytosplasm] + Spermidine [periplasm] => ADP [cytosplasm] + H+ [cytosplasm] + Phosphate [cytosplasm] + Spermidine [cytosplasm]

19. calcium transport via ABC system (periplasm), EC 3.6.3, 3.6.3.8
   ATP [cytosplasm] + Calcium [periplasm] + H2O [cytosplasm] => ADP [cytosplasm] + Calcium [cytosplasm] + H+ [cytosplasm] + Phosphate [cytosplasm]
   Genes: sll1614

20. acetate reversible transport via proton symport (periplasm)
   Acetate [periplasm] + H+ [periplasm] <=> Acetate [cytosplasm] + H+ [cytosplasm]

21. Cyanate transport via proton symport (periplasm)
   Cyanate [periplasm] + H+ [periplasm] => Cyanate [cytosplasm] + H+ [cytosplasm]

22. hydrogen transport
   H2 [periplasm] <=> H2 [cytosplasm]

23. co transport via diffusion (periplasm to cytosol)
   Carbon monoxide [periplasm] <=> Carbon monoxide [cytosplasm]

Genes: sll0771, slr1145, slr0040, slr0041, slr0043, slr0044, slr1512, sll0834, slr0559, sll0146, slr0949, slr0467, slr1881, slr1735, sll1270, sll1450, sll1452, sll1453, sll1599, sll1600, sll1598, slr2057, sll1614